lane122s000540_bin.2.p (franciscozorrilla/soil_auxo): Glutamate metabolism
Organism: an organism or community that the file does not name
5 reactions and 8 genes.
The model file names no subsystems; reactions are grouped by the subsystem or pathway that their identifiers have in BiGG, VMH, KEGG or MetaCyc, so a group may be only a fragment of its pathway.

1. Glutaminase, EC 1.4.1.13, 1.4.7.1, 3.5.1.2, 3.5.1.38, 4.3.3.6, 6.3.4.2, 6.3.5.2, 6.3.5.4, 6.3.5.5
   L-Glutamine + H2O -> L-Glutamate + Ammonium  (periplasm)
   Genes: NODE_4_length_438436_cov_103_358991_313

2. Glutamine synthetase, EC 6.3.1.2
   ATP + L-Glutamate + Ammonium -> ADP + L-Glutamine + H+ + Phosphate  (cytosol)
   Genes: NODE_1_length_1058893_cov_77_315366_152

3. Glutaminase, EC 1.4.1.13, 1.4.7.1, 3.5.1.2, 3.5.1.38, 4.3.3.6, 6.3.4.2, 6.3.5.2, 6.3.5.4, 6.3.5.5
   L-Glutamine + H2O -> L-Glutamate + Ammonium  (cytosol)
   Genes: NODE_1_length_1058893_cov_77_315366_416 or NODE_4_length_438436_cov_103_358991_339

4. Glutamate dehydrogenase  NAD, EC 1.4.1.2, 1.4.1.3, 1.4.1.4
   L-Glutamate + H2O + NAD+ <-> 2-Oxoglutarate + H+ + NADH + Ammonium  (cytosol)
   Genes: NODE_2_length_1045098_cov_75_010510_294 or NODE_3_length_989594_cov_103_351941_292

5. Glutamate synthase (NADPH), EC 1.4.1.13
   2-Oxoglutarate + L-Glutamine + H+ + NADPH -> 2 L-Glutamate + NADP+  (cytosol)
   Genes: NODE_2_length_1045098_cov_75_010510_11 and NODE_2_length_1045098_cov_75_010510_12

Genes: NODE_1_length_1058893_cov_77_315366_152, NODE_2_length_1045098_cov_75_010510_294, NODE_3_length_989594_cov_103_351941_292, NODE_1_length_1058893_cov_77_315366_416, NODE_4_length_438436_cov_103_358991_339, NODE_4_length_438436_cov_103_358991_313, NODE_2_length_1045098_cov_75_010510_11, NODE_2_length_1045098_cov_75_010510_12